Cardiolipin Biosynthesis CL(10:0/14:0/18:0/18:1(11Z)) (SMP0003334, PW004132)

Organism: Saccharomyces cerevisiae
Category: Metabolite Pathway / Metabolic

Reactions and transport
1. Hydrogen Ion + Glycerone phosphate + NADPH => NADP + Glycerol 3-phosphate
2. (2E)-Hexadecenoyl-CoA + Glycerol 3-phosphate => Coenzyme A + 1-palmitoylglycerol 3-phosphate; enzyme: Glycerol-3-phosphate O-acyltransferase (GPT2, SCT1)
3. Palmityl-CoA + 1-palmitoylglycerol 3-phosphate => Coenzyme A + PA(10:0/14:0); enzyme: oleoyl-CoA: lysophosphatidate acyltransferase (LOA1, ALE1, TGL4, SLC1, TGL5)
4. Transport: PA(10:0/14:0) [Mitochondrial Outer Membrane] => PA(10:0/14:0) [Inner Membrane]; transporter: Ups1/Mdm35p heterodimer (UPS1, MDM35)
5. Transport: PA(10:0/14:0) [Endoplasmic Reticulum] => PA(10:0/14:0) [Mitochondrial Outer Membrane]; transporter: ERMES COMPLEX (MMM1, MDM12, MDM10, MDM34)
6. PA(10:0/14:0) + Cytidine triphosphate + Hydrogen Ion => CDP-DG(10:0/14:0) + Pyrophosphate; enzyme: Phosphatidate cytidylyltransferase (CDS1, TAM41); EC 2.7.7.41
7. CDP-DG(10:0/14:0) + Glycerol 3-phosphate => Cytidine monophosphate + PGP(16:0/16:0) + Hydrogen Ion; enzyme: CDP-diacylglycerol--glycerol-3-phosphate 3-phosphatidyltransferase (PGS1); EC 2.7.8.5
8. Water + PGP(16:0/16:0) => PG(16:0/16:0) + Phosphate; enzyme: Phosphatidylglycerophosphatase GEP4, mitochondrial (GEP4); EC 3.1.3.27
9. PG(16:0/16:0) + CDP-DG(18:0/18:1(11Z)) => Cytidine monophosphate + Hydrogen Ion + CL(10:0/14:0/18:0/18:1(11Z)); enzyme: Cardiolipin synthase (CMP-forming) (CRD1); EC 2.7.8.41
10. CL(10:0/14:0/18:0/18:1(11Z)) => CL(10:0/14:0/18:0/18:1(11Z)) (the change is not specified)
11. CL(10:0/14:0/18:0/18:1(11Z)) => 1-MLCL(0:0/10:0/14:0/18:0); enzyme: lipase Cldp1 (CENPK1137D_3078)
12. 1-MLCL(0:0/10:0/14:0/18:0) => 2-MLCL(10:0/14:0/18:0/0:0)
13. 2-MLCL(10:0/14:0/18:0/0:0) => 2-MLCL(10:0/14:0/18:0/0:0) (the change is not specified)
14. 2-MLCL(10:0/14:0/18:0/0:0) => CL(10:0/14:0/18:0/18:1(11Z)); enzyme: transacylase Taz1p (CENPK1137D_1833)

Proteins
Glycerol-3-phosphate O-acyltransferase 2 (GPT2, P36148); Glycerol-3-phosphate O-acyltransferase 1 (SCT1, P32784); acyl-CoA:lyso-phospholipid acyltransferase (ALE1, Q08548); Probable 1-acyl-sn-glycerol-3-phosphate acyltransferase (SLC1, P33333); Lipase 4 (TGL4, P36165); Lysophosphatidic acid:oleoyl-CoA acyltransferase 1 (LOA1, Q06508); Lipase 5 (TGL5, Q12043); CDP-diacylglycerol--glycerol-3-phosphate 3-phosphatidyltransferase (PGS1, P25578); Phosphatidate cytidylyltransferase, mitochondrial (TAM41, P53230); Phosphatidylglycerophosphatase GEP4, mitochondrial (GEP4, P38812); Protein UPS1, mitochondrial (UPS1, Q05776); Mitochondrial distribution and morphology protein 34 (MDM34, P53083); Phosphatidate cytidylyltransferase (CDS1, P38221); Mitochondrial distribution and morphology protein 35 (MDM35, O60200); Maintenance of mitochondrial morphology protein 1 (MMM1, P41800); Mitochondrial distribution and morphology protein 10 (MDM10, P18409); Mitochondrial distribution and morphology protein 12 (MDM12, Q92328); Cardiolipin synthase (CMP-forming) (CRD1, Q07560); lipase Cldp1 (CENPK1137D_3078, N1P9W4); transacylase Taz1p (CENPK1137D_1833, N1NWI7)

Metabolites
(2E)-Hexadecenoyl-CoA; 1-MLCL(0:0/10:0/14:0/18:0); 1-palmitoylglycerol 3-phosphate; 2-MLCL(10:0/14:0/18:0/0:0); CDP-DG(10:0/14:0); CDP-DG(18:0/18:1(11Z)); CL(10:0/14:0/18:0/18:1(11Z)); Coenzyme A; Cytidine monophosphate; Cytidine triphosphate; Glycerol 3-phosphate; Glycerone phosphate; Hydrogen Ion; NADP; NADPH; PA(10:0/14:0); PG(16:0/16:0); PGP(16:0/16:0); Palmityl-CoA; Phosphate; Pyrophosphate; Water

Summary
The biosynthesis of cardiolipin (CL) begins in the endoplasmic reticulum. Glycerone phosphate interacts with an NADPH resulting in the release of NADP and glycerol 3-phosphate. Glycerol 3-phosphate reacts with glycerol-3-phosphate O-acyltransferase resulting in the release of 1-acyl-sn-glycerol 3-phosphate (lysophosphatidic acid or LysoPA). The resulting compound reacts with an acyl-CoA via lysophosphatidate acyltransferase, resulting in the release of a phosphatidic acid (PA or 1,2-diacyl-sn-glycerol 3-phosphate). Phosphatidic acid is transported to the mitochondrial outer membrane. Once in, it gets transported into the mitochondrial inner membrane. The phosphatidic acid reacts with cytidine triphosphate through a phosphatidate cytidyltransferase resulting in the release of a CDP-diacylglycerol (CDP-DG). The resulting compound reacts with a glycerol 3-phosphate through a CDP-diacylglycerol-glycerol-3-phosphate 3-phosphatidyltransferase resulting in the release of cytidine monophosphate and phosphatidylglycerophosphate (PGP). PGP reacts with phosphatidylglycerophosphatase GEP4 resulting in the release of phosphatidylglycerol (PG). PG reacts with a CDP-DG through a cardiolipin synthase resulting in the release of CL and cytidine monophosphate. Cardiolipin remodelling begins with the removal of an acyl chain to form 1-monolysocardiolipin (1-MLCL) via the lipase Cld1p. This is followed by the enzyme Taz1p transferring an acyl chain from a phospholipid (e.g. phosphatidylcholine) to reform cardiolipin.

References
PMID 8196651, PMID 7961476, PMID 15210723, PMID 7476212, PMID 8789261, PMID 9169874, PMID 11544256, PMID 8196765, PMID 24374639, PMID 7608137, PMID 1332308, PMID 8972579, PMID 8203164